AGORA2 Salmonella enterica subsp enterica serovar Senftenberg str SS209: Glycolysis/gluconeogenesis
Organism: Salmonella enterica subsp enterica serovar Senftenberg str SS209
38 reactions and 65 genes.

- H2O + Salicin 6-phosphate -> 2-(Hydroxymethyl)phenol + D-Glucose 6-phosphate in the cytosol. 6-phospho-beta-glucosidase (EC 3.2.1.86), encoded by WP_001230146.1 or SS209_RS19820 or WP_001270471.1 or WP_000078778.1. MetaNetX MNXR68225.
- D-Glucose 6-phosphate <-> beta-D-glucose 6-phosphate in the cytosol. alpha-D-Glucose 6-phosphate ketol-isomerase (EC 5.3.1.9), encoded by SS209_RS24915 or WP_000790024.1. MetaNetX MNXR69084.
- beta-D-glucose 6-phosphate <-> D-Fructose 6-phosphate in the cytosol. beta-D-Glucose 6-phosphate ketol-isomerase (EC 5.3.1.9), encoded by WP_000790024.1 or SS209_RS24915. MetaNetX MNXR82946.
- ATP + D-Fructose 6-phosphate -> ADP + D-Fructose 1,6-bisphosphate + H+ in the cytosol. Phosphofructokinase (EC 2.7.1.11), encoded by 1147753.3.2050_23.peg or 1147753.3.2555_22.peg. MetaNetX MNXR102507.
- D-Fructose 1,6-bisphosphate <-> Dihydroxyacetone phosphate + Glyceraldehyde 3-phosphate in the cytosol. Fructose-Bisphosphate Aldolase (EC 4.1.2.13), encoded by 1147753.3.2736_5.peg or 1147753.3.4104_4.peg or 1147753.3.676_5.peg. Rhea 14732; KEGG R01068; MetaNetX MNXR99459.
- Dihydroxyacetone phosphate <-> Glyceraldehyde 3-phosphate in the cytosol. Triose-Phosphate Isomerase (EC 5.3.1.1), encoded by 1147753.3.2536_45.peg. KEGG R01015; MetaNetX MNXR104918.
- Glyceraldehyde 3-phosphate + NAD+ + phosphate <-> 3-Phospho-D-glyceroyl phosphate + H+ + NADH in the cytosol. Glyceraldehyde-3-Phosphate Dehydrogenase (EC 1.2.1.12, 1.2.1.59), no gene assigned. Rhea 10303; KEGG R01061; MetaNetX MNXR100040.
- 3-Phospho-D-glyceroyl phosphate + H2O -> 3-Phospho-D-glycerate + H+ + phosphate in the cytosol. Acylphosphatase (EC 3.6.1.7), encoded by SS209_RS26850. KEGG R01515; MetaNetX MNXR95410.
- 3-Phospho-D-glycerate + ATP <-> 3-Phospho-D-glyceroyl phosphate + ADP in the cytosol. Phosphoglycerate Kinase (EC 2.7.2.3), encoded by 1147753.3.2735_30.peg. Rhea 14804; KEGG R01512; MetaNetX MNXR102538.
- 3-Phospho-D-glyceroyl phosphate <-> 2,3-bisphosphonato-D-glycerate(5-) + H+ in the cytosol. Diphosphoglyceromutase (EC 5.4.2.4), encoded by SS209_RS25655 or SS209_RS15280 or WP_001103636.1. MetaNetX MNXR97765.
- Glyceraldehyde 3-phosphate + NADP+ + phosphate <-> 3-Phospho-D-glyceroyl phosphate + H+ + NADPH in the cytosol. D-Glyceraldehyde-3-phosphate:NADP+ oxidoreductase(phosphorylating) (EC 1.2.1.13, 1.2.1.59), encoded by 1147753.3.3528_12.peg. MetaNetX MNXR50925.
- D-Glycerate 2-phosphate <-> 3-Phospho-D-glycerate in the cytosol. Phosphoglycerate Mutase (EC 5.4.2.1, 5.4.2.11, 5.4.2.12), encoded by 1147753.3.4372_33.peg or 1147753.3.4622_33.peg. Rhea 15904; KEGG R01518; MetaNetX MNXR102547.
- D-Fructose 1,6-bisphosphate + H2O -> D-Fructose 6-phosphate + phosphate in the cytosol. Fructose-Bisphosphatase (EC 3.1.3.11), encoded by 1147753.3.2532_10.peg or 1147753.3.3670_8.peg. MetaNetX MNXR99465.
- D-Glucose 6-phosphate <-> D-Fructose 6-phosphate in the cytosol. Glucose-6-Phosphate Isomerase (EC 5.3.1.9), encoded by 1147753.3.3886_27.peg. MetaNetX MNXR102535.
- D-Glucose 1-phosphate <-> D-Glucose 6-phosphate in the cytosol. Phosphoglucomutase (EC 5.4.2.2, 5.4.2.5, 5.4.2.8), no gene assigned. KEGG R08639; MetaNetX MNXR102548.
- H2O + Salicin 6-phosphate -> 2-(Hydroxymethyl)phenol + beta-D-glucose 6-phosphate in the cytosol. Salicin 6 phosphate glucohydrolase (EC 3.2.1.86), encoded by (SS209_RS19820 or WP_001230146.1 or WP_001270471.1 or WP_000078778.1) or (WP_001270471.1 or WP_000078778.1 or WP_001230146.1 or SS209_RS19820). MetaNetX MNXR54928.
- Arbutin 6-phosphate + H2O -> D-Glucose 6-phosphate + Hydroquinone in the cytosol. Arbutin 6-phosphate glucohydrolase (EC 3.2.1.86), encoded by WP_001270471.1 or WP_000078778.1 or SS209_RS19820 or WP_001230146.1. MetaNetX MNXR80352.
- Arbutin 6-phosphate + H2O -> beta-D-glucose 6-phosphate + Hydroquinone in the cytosol. Arbutin 6-phosphate glucohydrolase (EC 3.2.1.86), encoded by (SS209_RS19820 or WP_001230146.1 or WP_001270471.1 or WP_000078778.1) or (WP_001230146.1 or SS209_RS19820 or WP_000078778.1 or WP_001270471.1). MetaNetX MNXR79708.
- Ethanol + NAD+ <-> Acetaldehyde + H+ + NADH in the cytosol. alcohol dehydrogenase (ethanol) (EC 1.1.1.1, 1.1.1.71), encoded by (WP_000152563.1 or SS209_RS23700 or WP_000864930.1 or SS209_RS28025 or SS209_RS20935 or WP_000072973.1 or SS209_RS22380 or SS209_RS11410) or (SS209_RS20935 or WP_000072973.1 or SS209_RS22380 or SS209_RS11410 or WP_000864930.1 or SS209_RS28025 or WP_000152563.1 or SS209_RS23700). Rhea 25293; KEGG R00754; MetaNetX MNXR95725.
- Acetaldehyde + H2O + NAD+ -> Acetate + 2 H+ + NADH in the cytosol. Aldehyde Dehydrogenase (Acetaldehyde, NAD) (EC 1.2.1.3, 1.2.1.5), encoded by WP_000153505.1 or SS209_RS29600 or WP_000649202.1 or WP_001097669.1 or WP_000183999.1 or WP_001075644.1. Rhea 25297; KEGG R00710; MetaNetX MNXR95749.
- Acetate + ATP + CoA -> Acetyl-CoA + AMP + Diphosphate in the cytosol. Acetyl Coenzyme A Synthetase (EC 6.2.1.1), encoded by WP_000083877.1 or SS209_RS24660. Rhea 23179; KEGG R00235; MetaNetX MNXR95413.
- S-Acetyldihydrolipoamide + CoA <-> Acetyl-CoA + dihydrolipoamide in the cytosol. pyruvate dehydrogenase (dihydrolipoamide) reversible (EC 2.3.1.12), encoded by SS209_RS17080. MetaNetX MNXR55828.
- dihydrolipoamide + NAD+ -> H+ + lipoamide + NADH in the cytosol. pyruvate dehydrogenase (dihydrolipoamide dehydrogenase) (EC 1.8.1.4), encoded by SS209_RS26015 or WP_000972961.1. MetaNetX MNXR55548.
- Acetaldehyde + Thiamine diphosphate <-> Hydroxy ethyl Thiamin diphosphate in the cytosol. Thiamin diphosphate carboxylase, encoded by SS209_RS27520 or SS209_RS27520. MetaNetX MNXR73687.
- D-Glyceraldehyde + H2O + NAD+ -> D-glycerate + 2 H+ + NADH in the cytosol. aldehyde dehydrogenase D glyceraldehyde NAD, encoded by WP_000649202.1 or WP_001097669.1 or WP_000183999.1 or WP_001075644.1 or WP_000153505.1 or SS209_RS29600.
- 6-Phospho-beta-D-glucosyl-(1,4)-D-glucose + H2O -> D-Glucose 6-phosphate + D-glucose in the cytosol. 6-phospho-beta-glucosidase (EC 3.2.1.86), encoded by (WP_001270471.1 or WP_000078778.1 or SS209_RS19820 or WP_001230146.1) or (SS209_RS19820 or WP_001230146.1 or WP_001270471.1 or WP_000078778.1). MetaNetX MNXR93692.
- beta D-glucose <-> D-glucose in the cytosol. aldose 1-epimerase (glucose), reversible (EC 5.1.3.3), encoded by (WP_023166960.1 or SS209_RS28275) or SS209_RS28260. MetaNetX MNXR93728.
- ATP + D-glucose -> ADP + D-Glucose 6-phosphate + H+ in the cytosol. Hexokinase (D-Glucose:ATP) (EC 2.7.1.1, 2.7.1.2), encoded by SS209_RS27530 or WP_000170381.1. Rhea 17828; KEGG R00299; MetaNetX MNXR100612.
- D-Glycerate 2-phosphate <-> H2O + Phosphoenolpyruvate in the cytosol. Enolase (EC 4.2.1.11), encoded by 1147753.3.2672_3.peg. Rhea 10167; KEGG R00658; MetaNetX MNXR97932.
- ADP + H+ + Phosphoenolpyruvate -> ATP + Pyruvate in the cytosol. Pyruvate Kinase (EC 2.7.1.40), encoded by 1147753.3.1651_36.peg or 1147753.3.588_36.peg. Rhea 18160; KEGG R00200; MetaNetX MNXR103371.
- L-lactate + NAD+ <-> H+ + NADH + Pyruvate in the cytosol. L-Lactate Dehydrogenase (EC 1.1.1.27), encoded by SS209_RS17570 or SS209_RS17570. Rhea 23447; KEGG R00703; MetaNetX MNXR101040.
- ATP + H2O + Pyruvate -> AMP + 2 H+ + Phosphoenolpyruvate + phosphate in the cytosol. phosphoenolpyruvate synthase (EC 2.7.9.2), encoded by SS209_RS16745 or WP_000069340.1. MetaNetX MNXR4414.
- ATP + D-Fructose 1-phosphate -> ADP + D-Fructose 1,6-bisphosphate + H+ in the cytosol. fructose-1-phosphate kinase (EC 2.7.1.56), encoded by ((SS209_RS10705 or WP_000091249.1) and unknown gene) or (WP_001049368.1 or SS209_RS28270). MetaNetX MNXR2301.
- D-Glucose 1-phosphate + H2O -> D-glucose + phosphate in the cytosol. Glucose-1-phosphatase, irreversible, encoded by SS209_RS26690 or WP_000965695.1.
- ATP + D-Glucose 1-phosphate + H+ -> ADP alpha-D-glucoside(2-) + Diphosphate in the cytosol. glucose-1-phosphate adenylyltransferase (EC 2.7.7.27), encoded by unknown gene and (WP_000253994.1 or SS209_RS12365). MetaNetX MNXR33815.
- ATP + beta D-glucose -> ADP + beta-D-glucose 6-phosphate + H+ in the cytosol. ATPD-glucose 6-phosphotransferase (EC 2.7.1.1), encoded by WP_000170381.1 or SS209_RS27530. MetaNetX MNXR5673.
- 3-Phospho-D-erythronate <-> H2O + Phosphoenol-4-deoxy-3-tetrulosonate in the cytosol. 3-Phospho-D-erythronate hydro-lyase, encoded by WP_001255560.1 or SS209_RS20265.
- ATP + D-Tagatose 6-phosphate -> ADP + H+ + D-Tagatose 1,6-biphosphate in the cytosol. Phosphofructokinase (EC 2.7.1.11), encoded by (unknown gene and (WP_000091249.1 or SS209_RS10705)) or SS209_RS18950 or (WP_001049368.1 or SS209_RS28270). MetaNetX MNXR4173.

Genes: WP_001230146.1, SS209_RS19820, WP_001270471.1, WP_000078778.1, WP_000083877.1, SS209_RS24660, SS209_RS26850, WP_000152563.1, SS209_RS23700, WP_000864930.1, SS209_RS28025, SS209_RS20935, WP_000072973.1, SS209_RS22380, SS209_RS11410, WP_000153505.1, SS209_RS29600, WP_000649202.1, WP_001097669.1, WP_000183999.1, WP_001075644.1, SS209_RS25655, SS209_RS15280, WP_001103636.1, 1147753.3.2672_3.peg, 1147753.3.2736_5.peg, 1147753.3.4104_4.peg, 1147753.3.676_5.peg, 1147753.3.2532_10.peg, 1147753.3.3670_8.peg, SS209_RS10705, WP_000091249.1, WP_001049368.1, SS209_RS28270, SS209_RS26690, WP_000965695.1, SS209_RS24915, WP_000790024.1, WP_023166960.1, SS209_RS28275, SS209_RS28260, 1147753.3.3528_12.peg, WP_000253994.1, SS209_RS12365, SS209_RS27530, WP_000170381.1, SS209_RS17570, SS209_RS17080, SS209_RS26015, WP_000972961.1, WP_001255560.1, SS209_RS20265, 1147753.3.2050_23.peg, 1147753.3.2555_22.peg, SS209_RS18950, 1147753.3.3886_27.peg, 1147753.3.2735_30.peg, 1147753.3.4372_33.peg, 1147753.3.4622_33.peg, SS209_RS16745, WP_000069340.1, 1147753.3.1651_36.peg, 1147753.3.588_36.peg, SS209_RS27520, 1147753.3.2536_45.peg